acetate and ATP formation from acetyl-CoA I in an organism or community that the file does not name
Subsystem of BL7 (wtscott31/megasphaera-mjr8396c-gem), a genome-scale metabolic model of an organism or community that the file does not name. It holds 3 reactions and 4 genes.

1. acetyl-CoA:phosphate acetyltransferase (rxn00173_c0), EC 2.3.1.8
   Phosphate + Acetyl-CoA <-> CoA + Acetylphosphate  (cytosol)
   Genes: APHX01000049_1_1 or APHX01000077_1_4 or APHX01000122_1_2

2. ATP:acetate phosphotransferase (rxn00225_c0), EC 2.7.2.1
   ATP + Acetate <-> ADP + Acetylphosphate  (cytosol)
   Genes: APHX01000047_1_9

3. ATP:propanoate phosphotransferase (rxn00985_c0), EC 2.7.2.15, 2.7.2.1
   ATP + Propionate <-> ADP + Propionyl phosphate  (cytosol)
   Genes: APHX01000047_1_9

Genes: APHX01000049_1_1, APHX01000077_1_4, APHX01000122_1_2, APHX01000047_1_9